One subsystem of reannotated_base_v3 (JBEI/OMG), a genome-scale metabolic model of an organism or community that the file does not name: 3 reactions and 16 genes.
The model file names no subsystems; reactions are grouped by the subsystem or pathway that their identifiers have in BiGG, VMH, KEGG or MetaCyc, so a group may be only a fragment of its pathway.

- HMG-CoA <=> Acetyl-CoA + Acetoacetate in the cytosol. (S)-3-hydroxy-3-methylglutaryl-CoA acetoacetate-lyase (acetyl-CoA-forming) (EC 4.1.3.4), encoded by Pd630_LPD09001593 or Pd630_LPD0909170 or Pd630_LPD0909169 or Pd630_LPD07427 or Pd630_LPD100993 or Pd630_LPD0904450.
- NAD + (R)-3-Hydroxybutanoate <=> NADH + H+ + Acetoacetate in the cytosol. 3-hydroxybutyrate dehydrogenase (EC 1.1.1.30), encoded by Pd630_LPD0902221.
- Succinyl-CoA + Acetoacetate <=> Succinate + Acetoacetyl-CoA in the cytosol. succinyl-CoA:acetoacetate CoA-transferase (EC 2.8.3.5), encoded by (Pd630_LPD05448 or Pd630_LPD0908952 or Pd630_LPD0900995 or Pd630_LPD091108) or (Pd630_LPD12063 or Pd630_LPD05449 or Pd630_LPD0900996 or Pd630_LPD091109 or Pd630_LPD0908951).

Subsystem: Synthesis and degradation of ketone bodies